One subsystem of draft (petemeng/metagenomics-best-practices), a genome-scale metabolic model of an organism or community that the file does not name: 6 reactions and 3 genes.
The model file names no subsystems; reactions are grouped by the subsystem or pathway that their identifiers have in BiGG, VMH, KEGG or MetaCyc, so a group may be only a fragment of its pathway.

1. CTP synthase  NH3, EC 6.3.4.2
   ATP + Ammonium + UTP => ADP + CTP + 2 H+ + Phosphate  (cytosol)
   Genes: SGB_010__k141_19177_48

2. DHORD7
   (S)-Dihydroorotate + Coenzyme ferredoxin 420-2 (oxidized) <=> Coenzyme ferredoxin 420-2 (reduced) + Orotate  (cytosol)
   Genes: SGB_010__k141_4887_62

3. NTP2
   DATP + H2O => DADP + H+ + Phosphate  (cytosol)
   Genes: SGB_010__k141_21780_27

4. NTP6, EC 3.6.1.15
   DCTP + H2O => DCDP + H+ + Phosphate  (cytosol)
   Genes: SGB_010__k141_21780_27

5. NTP8, EC 3.6.1.15, 3.6.1.39
   DUTP + H2O => DUDP + H+ + Phosphate  (cytosol)
   Genes: SGB_010__k141_21780_27

6. DTTP nucleotidohydrolase, EC 3.6.1.39, 3.6.1.5
   DTTP + H2O => DTDP + H+ + Phosphate  (cytosol)
   Genes: SGB_010__k141_21780_27

Genes: SGB_010__k141_19177_48, SGB_010__k141_4887_62, SGB_010__k141_21780_27

Subsystem: Nucleotide Metabolism